Organism: Homo sapiens
Category: Metabolic

Description:
A triglyceride (TG, triacylglycerol, TAG, or triacylglyceride) is an ester derived from glycerol and three fatty acids. Triglycerides are the main constituents of body fat in humans and other animals, as well as vegetable fat. They are also present in the blood to enable the bidirectional transference of adipose fat and blood glucose from the liver, and are a major component of human skin oils. (Wikipedia) De novo biosynthesis of triglycerides is also known as the phosphatidic acid pathway, and it is mainly associated with the liver and adipose tissue. All membrane-localized enzymes are coloured dark green in the image. First, dihydroxyacetone phosphate (or glycerone phosphate) from glycolysis is used by the cytosolic enzyme glycerol-3-phosphate dehydrogenase [NAD(+)] to synthesize sn-glycerol 3-phosphate. Second, the mitochondrial outer membrane enzyme glycerol-3-phosphate acyltransferase esterifies an acyl-group to the sn-1 position of sn-glycerol 3-phosphate to form 1-acyl-sn-glycerol 3-phosphate (lysophosphatidic acid or LPA). The next three steps are localized to the endoplasmic reticulum membrane. The enzyme 1-acyl-sn-glycerol-3-phosphate acyltransferase converts LPA into phosphatidic acid (1,2-diacyl-sn-glycerol 3-phosphate) by esterifying an acyl-group to the sn-2 position of the glycerol backbone. Next, magnesium-dependent phosphatidate phosphatase catalyzes the conversion of phosphatidic acid into diacylglycerol. Last, the enzyme diacylglycerol O-acyltransferase synthesizes triacylglycerol from diacylglycerol and a fatty acyl-CoA.

Reactions:
1. NADH + Dihydroxyacetone phosphate + Hydrogen Ion => NAD + Glycerol 3-phosphate; catalyst: Glycerol-3-phosphate dehydrogenase [NAD(+)], cytoplasmic (GPD1)
2. Heneicosanoyl-CoA + Glycerol 3-phosphate => Coenzyme A + LPA(21:0/0:0); catalyst: Glycerol-3-phosphate acyltransferase 1, mitochondrial (GPAM)
3. Anteisopentadecanoyl-CoA + LPA(21:0/0:0) => Coenzyme A + PA(21:0/a-15:0); catalyst: 1-acyl-sn-glycerol-3-phosphate acyltransferase alpha (AGPAT1)
4. Water + PA(21:0/a-15:0) => DG(21:0/a-15:0/0:0) + Phosphate; catalyst: Phosphatidate phosphatase LPIN1 (LPIN1)
5. DG(21:0/a-15:0/0:0) + Tetradecanoyl-CoA => Coenzyme A + TG(21:0/a-15:0/14:0); catalyst: Diacylglycerol O-acyltransferase 1 (DGAT1)

Linked pathways:
Glycolysis via Dihydroxyacetone phosphate

Proteins:
Glycerol-3-phosphate acyltransferase 1, mitochondrial (GPAM, Q9HCL2); Glycerol-3-phosphate dehydrogenase [NAD(+)], cytoplasmic (GPD1, P21695); 1-acyl-sn-glycerol-3-phosphate acyltransferase alpha (AGPAT1, Q99943); Diacylglycerol O-acyltransferase 1 (DGAT1, O75907); Phosphatidate phosphatase LPIN1 (LPIN1, Q14693)

Metabolites:
Anteisopentadecanoyl-CoA; Coenzyme A; DG(21:0/a-15:0/0:0); Dihydroxyacetone phosphate; Glycerol 3-phosphate; Heneicosanoyl-CoA; Hydrogen Ion; LPA(21:0/0:0); NAD; NADH; PA(21:0/a-15:0); Phosphate; TG(21:0/a-15:0/14:0); Tetradecanoyl-CoA; Water

References:
PMID 18238778, PMID 21873652, PMID 16214399, PMID 8944226, PMID 24549054, PMID 7772607, PMID 14702039, PMID 17974005

Pathway: De Novo Triacylglycerol Biosynthesis TG(21:0/a-15:0/14:0) (SMP0035550, PW036452)